Pathway: DNA replication - Chryseobacterium sp.
KEGG pathway chra03030
Organism: Chryseobacterium sp. (Prokaryotes > Bacteria > Bacteroidota > Chryseobacterium)
Genes are placed on KEGG's reference pathway by orthology. The organism may not use every step.
Only part of this genome's gene assignments is listed here.
Class: Genetic Information Processing > Replication and repair

Genes
- ligA (F7R58_02770): NAD-dependent DNA ligase LigA [K01972; EC 6.5.1.2]
- dnaB (F7R58_00975): replicative DNA helicase [K02314; EC 5.6.2.3]
- F7R58_08620: DNA primase [K02316; EC 2.7.7.101]
- polA (F7R58_02715): DNA polymerase I [K02335; EC 2.7.7.7]
- F7R58_02255: DNA polymerase III subunit alpha [K02337; EC 2.7.7.7]
- dnaE (F7R58_08525): DNA polymerase III subunit alpha [K02337; EC 2.7.7.7]
- dnaN (F7R58_04505): DNA polymerase III subunit beta [K02338; EC 2.7.7.7]
- holA (F7R58_04545): DNA polymerase III subunit delta [K02340; EC 2.7.7.7]
- F7R58_05200: DNA polymerase III subunit delta' [K02341; EC 2.7.7.7]
- F7R58_03660: 3'-5' exonuclease [K02342; EC 2.7.7.7]
- F7R58_09665: 3'-5' exonuclease [K02342; EC 2.7.7.7]
- F7R58_11840: 3'-5' exonuclease [K02342; EC 2.7.7.7]
- dnaX (F7R58_06595): DNA polymerase III subunit gamma/tau [K02343; EC 2.7.7.7]
- ssb (F7R58_06120): single-strand DNA-binding protein [K03111]
- rnhA (F7R58_00970): ribonuclease HI [K03469; EC 3.1.26.4]
- F7R58_10495: ribonuclease HII [K03470; EC 3.1.26.4]
